# De Novo Triacylglycerol Biosynthesis TG(8:0/i-16:0/i-24:0) (SMP0106631, PW107672)

Organism: Rattus norvegicus
Category: Metabolic

## Summary
A triglyceride (TG, triacylglycerol, TAG, or triacylglyceride) is an ester derived from glycerol and three fatty acids. Triglycerides are the main constituents of body fat in humans and other animals, as well as vegetable fat. They are also present in the blood to enable the bidirectional transference of adipose fat and blood glucose from the liver, and are a major component of human skin oils (Wikipedia). De novo biosynthesis of triglycerides is also known as the phosphatidic acid pathway, and it is mainly associated with the liver and adipose tissue. All membrane-localized enzymes are coloured dark green in the image. First, dihydroxyacetone phosphate (or glycerone phosphate) from glycolysis is used by the cytosolic enzyme glycerol-3-phosphate dehydrogenase [NAD(+)] to synthesize sn-glycerol 3-phosphate. Second, the mitochondrial outer membrane enzyme glycerol-3-phosphate acyltransferase esterifies an acyl-group to the sn-1 position of sn-glycerol 3-phosphate to form 1-acyl-sn-glycerol 3-phosphate (lysophosphatidic acid or LPA). The next three steps are localized to the endoplasmic reticulum membrane. The enzyme 1-acyl-sn-glycerol-3-phosphate acyltransferase converts LPA into phosphatidic acid (1,2-diacyl-sn-glycerol 3-phosphate) by esterifying an acyl-group to the sn-2 position of the glycerol backbone. Next, magnesium-dependent phosphatidate phosphatase catalyzes the conversion of phosphatidic acid into diacylglycerol. Last, the enzyme diacylglycerol O-acyltransferase synthesizes triacylglycerol from diacylglycerol and a fatty acyl-CoA.

## Reactions and transport
1. NADH + Dihydroxyacetone phosphate + Hydrogen Ion => NAD + Glycerol 3-phosphate; enzyme: Glycerol-3-phosphate dehydrogenase [NAD(+)], cytoplasmic (Gpd1l)
2. Octanoyl-CoA + Glycerol 3-phosphate => Coenzyme A + LPA(8:0/0:0); enzyme: Glycerol-3-phosphate acyltransferase 2, mitochondrial (Gpat2)
3. Transport: LPA(8:0/0:0) [Mitochondrial Outer Membrane] => LPA(8:0/0:0) [Endoplasmic Reticulum Membrane]
4. LPA(8:0/0:0) + Isohexadecanoyl-CoA => Coenzyme A + PA(8:0/i-16:0); enzyme: 1-acylglycerol-3-phosphate O-acyltransferase 1
5. Water + PA(8:0/i-16:0) => DG(8:0/i-16:0/0:0) + Phosphate; enzyme: Lipin 2
6. DG(8:0/i-16:0/0:0) + Isotetracosanoyl-CoA => Coenzyme A + TG(8:0/i-16:0/i-24:0); enzyme: Diacylglycerol O-acyltransferase (Dgat1)

## Linked pathways
Glycolysis via Dihydroxyacetone phosphate

## Proteins
Glycerol-3-phosphate dehydrogenase [NAD(+)] (Gpd1l, D3ZAP9); Glycerol-3-phosphate acyltransferase 2, mitochondrial (Gpat2, D3ZI76); 1-acylglycerol-3-phosphate O-acyltransferase 1; Lipin 2; Diacylglycerol O-acyltransferase 1 (Dgat1, Q9ERM3)

## Metabolites
Coenzyme A; DG(8:0/i-16:0/0:0); Dihydroxyacetone phosphate; Glycerol 3-phosphate; Hydrogen Ion; Isohexadecanoyl-CoA; Isotetracosanoyl-CoA; LPA(8:0/0:0); NAD; NADH; Octanoyl-CoA; PA(8:0/i-16:0); Phosphate; TG(8:0/i-16:0/i-24:0); Water